Cholesterol metabolism in Escherichia coli P0302293 8
Subsystem of AGORA2 Escherichia coli P0302293 8, a genome-scale metabolic model of Escherichia coli P0302293 8, version 2.01. It holds 4 reactions and 3 genes.

- Dimethylallyl diphosphate + Isopentenyl diphosphate => Geranyl diphosphate + Diphosphate in the cytosol. Dimethylallyltranstransferase (EC 2.5.1.1), encoded by ECP03022938_RS20565 and unknown gene and ECP03022938_RS06445 and unknown gene.
- Geranyl diphosphate + Isopentenyl diphosphate => Farnesyl diphosphate + Diphosphate in the cytosol. Geranyltranstransferase (EC 2.5.1.10), encoded by unknown gene and ECP03022938_RS20565 and ECP03022938_RS06445 and unknown gene.
- Farnesyl diphosphate + Isopentenyl diphosphate => 2-trans,6-trans,10-trans-geranylgeranyl diphosphate(3-) + Diphosphate in the cytosol. Farnesyltranstransferase (EC 2.5.1.29), encoded by ECP03022938_RS06445.
- Farnesyl diphosphate + Isopentenyl diphosphate => Diphosphate + trans,trans,cis-Geranylgeranyl diphosphate in the cytosol. Farnesyltranstransferase (Trans, Trans, Cis-Geranylgeranyl Diphosphate-Generating) (EC 2.5.1.-), encoded by ECP03022938_RS21945.

Genes: ECP03022938_RS20565, ECP03022938_RS06445, ECP03022938_RS21945